Mada85 (Talon-Jost/SynCom): L-selenocysteine biosynthesis I (bacteria)
Organism: an organism or community that the file does not name
3 reactions and 3 genes.

- H2O + ATP + Selenide <-> Phosphate + 2 H+ + AMP + Selenophosphate in the cytosol. ATP:selenide, water phosphotransferase (EC 2.7.9.3), encoded by gnl_DSMZ_unitig_0_quiver_consensus_3146627_3145656.
- H+ + Selenophosphate + L-Seryl-tRNA(Sec) <-> Phosphate + L-Selenocysteinyl-tRNA(Sec) in the cytosol. selenophosphate:L-seryl-tRNASec selenium transferase (EC 2.9.1.1), encoded by gnl_DSMZ_unitig_0_quiver_consensus_3147447_3148484.
- ATP + L-Serine + tRNA(Ser) <-> PPi + 2 H+ + AMP + L-Seryl-tRNA(Ser) in the cytosol. L-Serine:tRNA(Ser) ligase (AMP-forming) (EC 6.1.1.11), encoded by gnl_DSMZ_unitig_0_quiver_consensus_203908_205203.